AGORA2 Cutibacterium acnes TypeIA2 P acn17: Pyrimidine synthesis
Organism: Cutibacterium acnes TypeIA2 P acn17
10 reactions and 12 genes.

- 2 ATP + L-glutamine + H2O + Bicarbonate → 2 ADP + Carbamoyl phosphate + L-glutamate + 2 H+ + phosphate in the cytosol. Carbamoyl-Phosphate Synthase (Glutamine-Hydrolysing) (EC 6.3.5.5), encoded by 1114967.3.1042_4.peg or 1114967.3.1043_1.peg.
- L-aspartate + Carbamoyl phosphate → N-Carbamoyl-L-aspartate + H+ + phosphate in the cytosol. aspartate carbamoyltransferase (EC 2.1.3.2), encoded by 1114967.3.1040_5.peg.
- (S)-dihydroorotate + H2O ⇌ N-Carbamoyl-L-aspartate + H+ in the cytosol. Dihydroorotase (EC 3.5.2.3), encoded by 1114967.3.1041_6.peg.
- ATP + L-glutamine + H2O + UTP → ADP + CTP + L-glutamate + 2 H+ + phosphate in the cytosol. CTP Synthase (Glutamine) (EC 6.3.4.2), encoded by 1114967.3.1455_19.peg.
- Orotate + 5-Phospho-alpha-D-ribose 1-diphosphate → Orotidine 5-phosphate + Diphosphate in the cytosol. Orotidine-5-phosphate pyrophosphate phosphoribosyltransferase (EC 2.4.2.10), encoded by 1114967.3.1047_13.peg.
- H+ + Orotidine 5-phosphate → CO2 + UMP in the cytosol. Orotidine-5-Phosphate Decarboxylase (EC 4.1.1.23), encoded by 1114967.3.1046_14.peg.
- ATP + Uridine → ADP + H+ + UMP in the cytosol. Uridine Kinase (ATP:Uridine) (EC 2.7.1.213, 2.7.1.48), encoded by WP_002515978.1.
- GTP + Uridine → GDP + H+ + UMP in the cytosol. uridine kinase (GTP:Uridine) (EC 2.7.1.48), encoded by WP_002515978.1.
- ITP(3-) + Uridine → H+ + IDP(3-) + UMP in the cytosol. uridine kinase (ITP:Uridine) (EC 2.7.1.48), encoded by WP_002515978.1.
- alpha-D-Ribose 5-phosphate + uracil ⇌ H2O + Pseudouridine 5-phosphate in the cytosol. yUMP synthetase (EC 4.2.1.70), encoded by (TIA2EST22_RS08945 and TIA2EST22_RS07440) or (unknown gene and TIA2EST22_RS03890 and TIA2EST22_RS06925 and unknown genes.